One subsystem of AGORA2 Aggregatibacter segnis ATCC 33393, a genome-scale metabolic model of Aggregatibacter segnis ATCC 33393, version 2.01: 14 reactions and 17 genes.

reaction | equation | compartment | EC | gene rule | PMID
aldehyde dehydrogenase (aminoacetaldehyde, nad[c]) | Aminoacetaldehyde + H2O + NAD+ <-> Glycine + 2 H+ + NADH | cytosol | 1.2.1.3 | DQN58_RS07425 | -
2-Oxogluterate synthase | CO2 + NADH + Succinyl-CoA -> 2-Oxoglutarate + CoA + NAD+ | cytosol | 1.2.4.2, 1.8.1.4, 2.3.1.61 | sucA [DQN58_RS05505] or odhB [DQN58_RS05510] | -
Malic Enzyme (NADP) | L-malate + NADP+ -> CO2 + NADPH + Pyruvate | cytosol | 1.1.1.40 | DQN58_RS04380 | -
D-Lactate Dehydrogenase | D-lactate + NAD+ <-> H+ + NADH + Pyruvate | cytosol | 1.1.1.28 | DQN58_RS09610 or dld [DQN58_RS08070] | -
pyruvate formate lyase | CoA + Pyruvate -> Acetyl-CoA + Formate | cytosol | 2.3.1.54 | (grcA [DQN58_RS00085] or pflB [DQN58_RS00145]) or pflA [DQN58_RS00150] | -
Acetyl-CoA:carbon-dioxide ligase (ADP-forming) | Acetyl-CoA + Carboxybiotin-carboxyl-carrier protein -> Holocarboxylase (biotin covalent bound to Lys residue of apoC) + Malonyl-CoA | cytosol | 6.4.1.2 | accD [DQN58_RS06800] and accA [DQN58_RS08495] | -
phosphotransacetylase | Acetyl-CoA + phosphate <-> Acetyl phosphate + CoA | cytosol | 2.3.1.8 | pta [DQN58_RS06525] | -
acetate kinase | Acetate + ATP <-> Acetyl phosphate + ADP | cytosol | 2.7.2.1 | DQN58_RS06530 | -
acylphosphatase (2) | Acetyl phosphate + H2O -> Acetate + H+ + phosphate | cytosol | 3.6.1.7 | DQN58_RS05555 | -
Methylglyoxal Synthase | Dihydroxyacetone phosphate -> methylglyoxal + phosphate | cytosol | 4.2.3.3 | mgsA [DQN58_RS05545] | -
Lactoylglutathione Lyase | Reduced glutathione + methylglyoxal -> (R)-S-lactoylglutathionate(1-) | cytosol | 4.4.1.5 | gloA [DQN58_RS09440] | -
Hydroxyacylglutathione Hydrolase | H2O + (R)-S-lactoylglutathionate(1-) -> Reduced glutathione + H+ + D-lactate | cytosol | 3.1.2.6 | gloB [DQN58_RS05845] | -
D-Lactate dehydrogenase irreversible | 2 Ferricytochrome c + D-lactate -> 2 Ferrocytochrome C + 2 H+ + Pyruvate | cytosol | 1.1.2.4, 1.1.2.5 | dld [DQN58_RS08070] or DQN58_RS09610 | -
D-lactate dehydrogenase | D-lactate + Ubiquinone-8 -> Pyruvate + Ubiquinol-8 | cytosol | 1.1.2.4 | DQN58_RS09610 or dld [DQN58_RS08070] | -

Subsystem: Pyruvate metabolism